One subsystem of 1126011.4 (emmamglass/PATHGENN), a genome-scale metabolic model of Listeria monocytogenes 07PF0776: 6 reactions and 10 genes.
The model file names no subsystems; reactions are grouped by the subsystem or pathway that their identifiers have in BiGG, VMH, KEGG or MetaCyc, so a group may be only a fragment of its pathway.
Identifiers like mme:Marme_0104 are KEGG genes, often of other species, which seem to stand in for this genome's matching genes.

1. 4-Carboxymuconolactone carboxy-lyase, EC 4.1.1.44
   4-Carboxymuconolactone + H+ => 3-oxoadipate-enol-lactone + CO2  (cytosol)
   Genes: mme:Marme_0104 or dti:Desti_1528 or bss:BSUW23_13035 or rsc:RCFBP_11121

2. 4-Carboxymethylbut-3-en-4-olide enol-lactonohydrolase, EC 3.1.1.24
   3-oxoadipate-enol-lactone + H2O <=> 3-Oxoadipate + H+  (cytosol)
   Genes: mfi:DSM1535_1881 or nsp:BMF81_04601 or palc:A0T30_08510

3. 2,3-Dihydroxybenzoate carboxy-lyase, EC 4.1.1.46
   2,3-Dihydroxybenzoate + H+ => Catechol + CO2  (cytosol)
   Genes: reh:H16_B0810

4. Catechol:oxygen 2,3-oxidoreductase(decyclizing), EC 1.13.11.2
   O2 + Catechol => 2-Hydroxymuconic semialdehyde + H+  (cytosol)
   Genes: lmf:LMOf2365_0677

5. 2,3-dihydroxybenzenesulfonate 2,3-dioxygenase, EC 1.13.11.2
   3-Sulfocatechol + H2O + O2 => 2 H+ + Sulfite + 2-Hydroxymuconate  (cytosol)
   Genes: lmf:LMOf2365_0677

6. 4-oxalocrotonate tautomerase, EC 5.3.2.-, 5.3.2.6
   2-Hydroxymuconate <=> 4-Oxalocrotonate  (cytosol)
   Genes: lmf:LMOf2365_2536

Subsystem: Benzoate degradation